One subsystem of 714.700 (emmamglass/ProbioticsAndWomensHealth), a genome-scale metabolic model of Aggregatibacter actinomycetemcomitans: 13 reactions and 22 genes.
The model file names no subsystems; reactions are grouped by the subsystem or pathway that their identifiers have in BiGG, VMH, KEGG or MetaCyc, so a group may be only a fragment of its pathway.
The model names genes by KEGG entries, such as pao:Pat9b_5522. These are probably homologs, not this organism's own genes.

reaction | equation | compartment | EC | gene rule | PMID
Protein-N(pai)-phosphohistidine:sugar N(pai)-phosphotransferase | D-Mannitol + Protein N-pros-phosphohistidine ⇌ 1-O-phosphonato-D-mannitol + Protein histidine | cytosol | 2.7.1.69 | pao:Pat9b_5522 or dat:HRM2_08670 | -
Protein-N(pai)-phosphohistidine:sugar N(pai)-phosphotransferase | beta-D-Mannose + Protein N-pros-phosphohistidine ⇌ D-mannose-6-phosphate + Protein histidine | cytosol | 2.7.1.69 | aat:D11S_0161 or aao:ANH9381_0489 or aat:D11S_0334 or aat:D11S_0159 or aao:ANH9381_0658 or aao:ANH9381_0657 | -
D-Mannose 6-phosphate 1,6-phosphomutase | D-Mannose1-phosphate ⇌ D-mannose-6-phosphate | cytosol | 5.4.2.8 | aao:ANH9381_0469 or aat:D11S_0653 | -
D-mannose-6-phosphate aldose-ketose-isomerase | D-mannose-6-phosphate ⇌ 6-O-phosphonato-beta-D-fructofuranose | cytosol | 5.3.1.8 | lko:ABN16_07950 or aat:D11S_1161 | -
Protein-N(pai)-phosphohistidine:sugar N(pai)-phosphotransferase | D-Fructose + Protein N-pros-phosphohistidine ⇌ D-fructose-1-phosphate + Protein histidine | cytosol | 2.7.1.69 | vhl:BME96_18355 or aao:ANH9381_0382 | -
D-Fructose 1-phosphate D-glyceraldehyde-3-phosphate-lyase | D-fructose-1-phosphate ⇌ D-Glyceraldehyde + Glycerone-phosphate | cytosol | 4.1.2.13 | aat:D11S_0357 or dov:DSCO28_33870 | -
L-Fuculose-1-Phosphate Lactaldehyde-Lyase | L-Fuculose1-phosphate ⇌ L-Lactaldehyde + Glycerone-phosphate | cytosol | 4.1.2.17 | mta:Moth_0704 | -
Fructose-1-Phosphate Kinase | ATP + D-fructose-1-phosphate ⇌ ADP + H+ + D-fructose-1,6-bisphosphate | cytosol | 2.7.1.56 | aao:ANH9381_0381 | -
D-Allose-6-Phosphate Aldose-Ketose-Isomerase | D-Allose 6-phosphate ⇌ Allulose 6-phosphate | cytosol | 5.3.1.- | pcay:FRD00_24375 | -
GDP-6-deoxy-D-talose:NADP+ 4-oxidoreductase | GDP-6-deoxy-D-talose + NADP ⇌ GDP-4-dehydro-D-rhamnose + NADPH + H+ | cytosol | 1.1.1.135 | ahg:AHOG_15150 | -
GDP-6-deoxy-D-talose:NAD+ 4-oxidoreductase | GDP-6-deoxy-D-talose + NAD ⇌ NADH + H+ + GDP-4-dehydro-D-rhamnose | cytosol | 1.1.1.135 | ahg:AHOG_15150 | -
alpha-D-Glucose aldose-ketose-isomerase | ALPHA-D-GLUCOSE ⇌ D-Fructose | cytosol | 5.3.1.5 | aao:ANH9381_0667 | -
beta-D-Fructan fructohydrolase | Levan + H2O ⇌ D-Fructose | cytosol | 3.2.1.80 | marf:CJ739_2575 | -

Subsystem: Fructose and mannose metabolism